One subsystem of 242619.8 (emmamglass/PATHGENN), a genome-scale metabolic model of Porphyromonas gingivalis W83: 4 reactions and 5 genes.
The model file names no subsystems; reactions are grouped by the subsystem or pathway that their identifiers have in BiGG, VMH, KEGG or MetaCyc, so a group may be only a fragment of its pathway.
Gene identifiers with a prefix, such as pgi:PG_1872, appear to be sequence matches in KEGG and can belong to other species.

1. 4,5-Dihydro-4-oxo-5-imidazolepropanoate hydro-lyase, EC 4.2.1.49
   4-Imidazolone-5-propanoate <=> Urocanate + H2O  (cytosol)
   Genes: pgi:PG_1872

2. 4-imidazolone-5-propanoate amidohydrolase, EC 3.5.2.7
   H2O + 4-Imidazolone-5-propanoate => N-Formimino-L-glutamate  (cytosol)
   Genes: pgi:PG_0328

3. 5-Formiminotetrahydrofolate:L-glutamate N-formiminotransferase, EC 2.1.2.5
   5-Formiminotetrahydrofolate + L-Glutamate <=> Tetrahydrofolate + N-Formimino-L-glutamate  (cytosol)
   Genes: mgk:FSB76_22990 or pgi:PG_0329

4. L-Histidine Ammonia-Lyase (Urocanate-Forming), EC 4.3.1.3
   L-Histidine => Urocanate + NH3  (cytosol)
   Genes: pgi:PG_0324

Subsystem: Histidine metabolism